One subsystem of Path2Models BMID000000140394, a genome-scale metabolic model of Heliobacterium modesticaldum (strain ATCC 51547 / Ice1): 13 reactions and 5 genes.
The model assigns no subsystems; reactions are grouped by the KEGG pathway of their KEGG reaction, so a group may be only a fragment of its pathway. Arrows are two-way because the pipeline did not curate directions.

1. butanoyl-CoA:acetyl-CoA C-butanoyltransferase, EC 2.3.1.155, 2.3.1.16, 2.3.1.9
   CoA + 3-oxohexanoyl-CoA <=> acetyl-CoA(4-) + butanoyl-CoA  (intracellular)
   Genes: HM1_0896 or HM1_0072

2. Hexanoyl-CoA:acetyl-CoA C-acyltransferase, EC 2.3.1.155, 2.3.1.16, 2.3.1.9
   CoA + 3-oxooctanoyl-CoA <=> acetyl-CoA(4-) + hexanoyl-CoA  (intracellular)
   Genes: HM1_0072

3. Octanoyl-CoA:acetyl-CoA C-acyltransferase, EC 2.3.1.155, 2.3.1.16, 2.3.1.9
   CoA + 3-oxodecanoyl-CoA <=> acetyl-CoA(4-) + octanoyl-CoA(4-)  (intracellular)
   Genes: HM1_0072

4. Decanoyl-CoA:acetyl-CoA C-acyltransferase, EC 2.3.1.155, 2.3.1.16, 2.3.1.9
   CoA + 3-oxolauroyl-CoA <=> acetyl-CoA(4-) + decanoyl-CoA  (intracellular)
   Genes: HM1_0072

5. Lauroyl-CoA:acetyl-CoA C-acyltransferase, EC 2.3.1.155, 2.3.1.16, 2.3.1.9
   CoA + 3-oxotetradecanoyl-CoA <=> acetyl-CoA(4-) + lauroyl-CoA(4-)  (intracellular)
   Genes: HM1_0072

6. myristoyl-CoA:acetylCoA C-myristoyltransferase, EC 2.3.1.155, 2.3.1.16, 2.3.1.9
   CoA + 3-oxopalmitoyl-CoA(4-) <=> acetyl-CoA(4-) + myristoyl-CoA(4-)  (intracellular)
   Genes: HM1_0072

7. (S)-hydroxyhexanoyl-CoA:NAD+ oxidoreductase, EC 1.1.1.211, 1.1.1.35
   H(+) + NADH(2-) + 3-oxohexanoyl-CoA <=> (S)-3-hydroxyhexanoyl-CoA + NAD(+)  (intracellular)
   Genes: HM1_0073

8. (S)-hydroxyoctanoyl-CoA:NAD+ oxidoreductase, EC 1.1.1.211, 1.1.1.35
   H(+) + NADH(2-) + 3-oxooctanoyl-CoA <=> (S)-3-hydroxyoctanoyl-CoA + NAD(+)  (intracellular)
   Genes: HM1_0073

9. (S)-hydroxydecanoyl-CoA:NAD+ oxidoreductase, EC 1.1.1.211, 1.1.1.35
   H(+) + NADH(2-) + 3-oxodecanoyl-CoA <=> (S)-3-hydroxydecanoyl-CoA + NAD(+)  (intracellular)
   Genes: HM1_0073

10. (S)-3-hydroxydodecanoyl-CoA:NAD+ oxidoreductase, EC 1.1.1.211, 1.1.1.35
   H(+) + NADH(2-) + 3-oxolauroyl-CoA <=> (S)-3-hydroxylauroyl-CoA + NAD(+)  (intracellular)
   Genes: HM1_0073

11. (S)-3-Hydroxytetradecanoyl-CoA:NAD+ oxidoreductase, EC 1.1.1.211, 1.1.1.35
   H(+) + NADH(2-) + 3-oxotetradecanoyl-CoA <=> (S)-3-hydroxytetradecanoyl-CoA + NAD(+)  (intracellular)
   Genes: HM1_0073

12. (S)-3-Hydroxyhexadecanoyl-CoA:NAD+ oxidoreductase, EC 1.1.1.211, 1.1.1.35
   H(+) + NADH(2-) + 3-oxopalmitoyl-CoA(4-) <=> NAD(+) + (S)-3-hydroxypalmitoyl-CoA  (intracellular)
   Genes: HM1_0073

13. Palmitoyl-CoA hydrolase, EC 3.1.2.2, 3.1.2.22
   H2O + palmitoyl-CoA <=> H(+) + palmitate + CoA  (intracellular)
   Genes: HM1_0075 or HM1_0197

Subsystem: Fatty acid elongation